# Metabolic pathways - Entomobacter blattae (part 6 of 6)
KEGG pathway ebla01100
Organism: Entomobacter blattae (Prokaryotes > Bacteria > Alphaproteobacteria > Entomobacter)
Derived from the reference map by orthology, which does not show that the pathway is active here.

## Further reactions
- NAD+ <=> Nicotinamide. NAD+ + Histone N6-acetyl-L-lysine + H2O <=> Nicotinamide + Histone-L-lysine + O-Acetyl-ADP-ribose + H+ (R10633, EC 2.3.1.286). Catalysed by NAD-dependent protein deacetylase/lipoamidase: cobB_1 (JGUZn3_02650).
- NAD+ <=> Nicotinamide. NAD+ + Protein N6-acetyl-L-lysine + H2O <=> Nicotinamide + Protein lysine + O-Acetyl-ADP-ribose + H+ (R10634, EC 2.3.1.286). Catalysed by NAD-dependent protein deacetylase/lipoamidase: cobB_1.
- dGDP <=> dGTP. dGTP + Pyruvate <=> dGDP + Phosphoenolpyruvate (R01858, EC 2.7.1.40). Catalysed by pyruvate kinase: ttuE.
- dGDP <=> dGMP. ATP + dGMP <=> ADP + dGDP (R02090, EC 2.7.4.8). Catalysed by guanylate kinase: gmk.
- dCDP <=> dCMP. ATP + dCMP <=> ADP + dCDP (R01665, EC 2.7.4.25). Catalysed by CMP/dCMP kinase: cmk.
- L-Alanine <=> D-Alanine (R00401, EC 5.1.1.1). Catalysed by alanine racemase: alr (JGUZn3_06020).
- Formate <=> CO2. Formate + NAD+ <=> H+ + CO2 + NADH (R00519, EC 1.17.1.9). Catalysed by formate dehydrogenase major subunit: napA_2 (JGUZn3_17170); formate dehydrogenase iron-sulfur subunit: fdhB1 (JGUZn3_17180); formate dehydrogenase subunit gamma: JGUZn3_17190.
- Indole <=> L-Tryptophan. L-Serine + Indole <=> L-Tryptophan + H2O (R00674, EC 4.2.1.20). Catalysed by tryptophan synthase alpha chain: trpA; tryptophan synthase beta chain: trpB_1.
- Pyridoxal phosphate <=> Pyridoxamine phosphate. Pyridoxamine phosphate + H2O + Oxygen <=> Pyridoxal phosphate + Ammonia + Hydrogen peroxide (R00277, EC 1.4.3.5). Catalysed by pyridoxamine 5'-phosphate oxidase: pdxH.
- Pyridoxamine phosphate <=> Pyridoxamine. ATP + Pyridoxamine <=> ADP + Pyridoxamine phosphate (R02493, EC 2.7.1.35). Catalysed by pyridoxine kinase: pdxY.
- D-Gluconic acid <=> D-Glucono-1,5-lactone. D-Glucono-1,5-lactone + H2O <=> D-Gluconic acid (R01519, EC 3.1.1.17). Catalysed by gluconolactonase: JGUZn3_13680.
- D-Glucono-1,5-lactone <=> D-Glucose. D-Glucose + Ubiquinone <=> D-Glucono-1,5-lactone + Ubiquinol (R06620, EC 1.1.5.2). Catalysed by quinoprotein glucose dehydrogenase: gcd (JGUZn3_11480).
- D-Gluconic acid <=> 6-Phospho-D-gluconate. ATP + D-Gluconic acid <=> ADP + 6-Phospho-D-gluconate (R01737, EC 2.7.1.12). Catalysed by gluconokinase: JGUZn3_02170, JGUZn3_11260.
- O-Phospho-L-serine <=> L-Cysteine. O-Phospho-L-serine + Hydrogen sulfide <=> L-Cysteine + Orthophosphate (R07274, EC 2.5.1.47). Catalysed by cysteine synthase: cysK1.
- dTTP <=> dTMP. dTTP + H2O <=> dTMP + Diphosphate (R11323, EC 3.6.1.-). Catalysed by nucleoside triphosphate pyrophosphatase: yhdE_1, yhdE_2.
- 7,8-Diaminononanoate <=> 8-Amino-7-(carboxyamino)nonanoate. 7,8-Diaminononanoate + CO2 <=> 8-Amino-7-(carboxyamino)nonanoate (R12933, EC 6.3.3.3). Catalysed by dethiobiotin synthetase: bioD_1, bioD_2.
- Biotin <=> Biotinyl-5'-AMP. ATP + Biotin <=> Diphosphate + Biotinyl-5'-AMP (R01074, EC 6.3.4.15). Catalysed by BirA family transcriptional regulator, biotin operon repressor / biotin---[acetyl-CoA-carboxylase] ligase: birA (JGUZn3_16740).
- Biotinyl-5'-AMP <=> Holo-[carboxylase]. Biotinyl-5'-AMP + Apo-[carboxylase] <=> AMP + Holo-[carboxylase] (R05145, EC 6.3.4.15). Catalysed by BirA family transcriptional regulator, biotin operon repressor / biotin---[acetyl-CoA-carboxylase] ligase: birA.
- Allantoate <=> (S)-Ureidoglycine. Allantoate + H2O <=> (S)-Ureidoglycine + Ammonia + CO2 (R02423, EC 3.5.3.9). Catalysed by allantoate deiminase: hyuC (JGUZn3_21340).
- Urea <=> HCO3-. Urea + 2 H2O <=> HCO3- + 2 Ammonia (R13420, EC 3.5.1.5). Catalysed by urease subunit alpha: ureC (JGUZn3_07720); urease subunit gamma/beta: ureA (JGUZn3_07710).
- HCO3- <=> CO2. HCO3- + H+ <=> CO2 + H2O (R10092, EC 4.2.1.1). Catalysed by carbonic anhydrase: cynT (JGUZn3_23670).
- (S)-Ureidoglycine <=> Glycine. (S)-Ureidoglycine + Glyoxylate <=> Glycine + Oxalureate (R10908, EC 2.6.1.112). Catalysed by (S)-ureidoglycine---glyoxylate transaminase: pucG (JGUZn3_21350).
- Naringenin <=> Naringenin 7-O-beta-D-glucoside. Naringenin 7-O-beta-D-glucoside + H2O <=> Naringenin + beta-D-Glucose (R13081, EC 3.2.1.21). Catalysed by beta-glucosidase: JGUZn3_21440.
- (S)-4-Hydroxymandelonitrile <=> Dhurrin. Dhurrin + H2O <=> (S)-4-Hydroxymandelonitrile + beta-D-Glucose (R10035, EC 3.2.1.21). Catalysed by beta-glucosidase: JGUZn3_21440.
- 3-Dehydrosphinganine <=> Oxidized ceramide. 3-Dehydrosphinganine + Acyl-CoA <=> Oxidized ceramide + CoA (R13552, EC 2.3.1.-). Catalysed by bacterial ceramide synthase: JGUZn3_17450.
- Reduced FMN <=> Dimethylbenzimidazole. Reduced FMN + Oxygen <=> Dimethylbenzimidazole + D-Erythrose 4-phosphate + H2O (R09083, EC 1.13.11.79). Catalysed by 5,6-dimethylbenzimidazole synthase: JGUZn3_06590.
- S-(Hydroxymethyl)glutathione <=> S-Formylglutathione. S-(Hydroxymethyl)glutathione + NAD+ <=> S-Formylglutathione + NADH + H+ (R06983, EC 1.1.1.284). Catalysed by S-(hydroxymethyl)glutathione dehydrogenase / alcohol dehydrogenase: flhA.
- S-Formylglutathione <=> Formate. S-Formylglutathione + H2O <=> Formate + Glutathione (R00527, EC 3.1.2.12). Catalysed by S-formylglutathione hydrolase: JGUZn3_18490.
- Molybdoenzyme molybdenum cofactor <=> Guanylyl molybdenum cofactor. Molybdoenzyme molybdenum cofactor + GTP <=> Guanylyl molybdenum cofactor + Diphosphate (R11581, EC 2.7.7.77). Catalysed by molybdenum cofactor guanylyltransferase: mobA (JGUZn3_17230).
- Propanoate <=> Propanoyl phosphate. ATP + Propanoate <=> ADP + Propanoyl phosphate (R01353, EC 2.7.2.1). Catalysed by acetate kinase: ackA.
- myo-Inositol 4-phosphate <=> myo-Inositol. myo-Inositol 4-phosphate + H2O <=> myo-Inositol + Orthophosphate (R01186, EC 3.1.3.25). Catalysed by myo-inositol-1(or 4)-monophosphatase: JGUZn3_03700, suhB.
- Glycerone <=> Glycerone phosphate. Phosphoenolpyruvate + Glycerone <=> Pyruvate + Glycerone phosphate (R01012, EC 2.7.1.121). Catalysed by phosphoenolpyruvate---glycerone phosphotransferase subunit DhaK: dhaK-2 (JGUZn3_20210); phosphoenolpyruvate---glycerone phosphotransferase subunit DhaL: dhaL-2 (JGUZn3_20200).
- 3,4-Dihydroxymandelaldehyde <=> 3,4-Dihydroxyphenylethyleneglycol. 3,4-Dihydroxyphenylethyleneglycol + NAD+ <=> 3,4-Dihydroxymandelaldehyde + NADH + H+ (R04880, EC 1.1.1.1). Catalysed by S-(hydroxymethyl)glutathione dehydrogenase / alcohol dehydrogenase: flhA; alcohol dehydrogenase: adhB (JGUZn3_18720).
- Creatinine <=> Creatine. Creatinine + H2O <=> Creatine (R01884, EC 3.5.2.10). Catalysed by creatinine amidohydrolase: JGUZn3_00840.
- 3'-Phosphoadenylyl sulfate <=> Adenylyl sulfate. 3'-Phosphoadenylyl sulfate + H2O <=> Adenylyl sulfate + Orthophosphate (R00508, EC 3.1.3.7). Catalysed by 3'(2'), 5'-bisphosphate nucleotidase: JGUZn3_24160.
- sn-Glycerol 3-phosphate <=> Glycerone phosphate. sn-Glycerol 3-phosphate + NAD+ <=> Glycerone phosphate + NADH + H+ (R00842, EC 1.1.1.94). Catalysed by glycerol-3-phosphate dehydrogenase (NAD(P)+): gpsA2 (JGUZn3_12820).
- sn-Glycerol 3-phosphate <=> Glycerone phosphate. sn-Glycerol 3-phosphate + NADP+ <=> Glycerone phosphate + NADPH + H+ (R00844, EC 1.1.1.94). Catalysed by glycerol-3-phosphate dehydrogenase (NAD(P)+): gpsA2.
- sn-Glycerol 3-phosphate <=> Glycerol. ATP + Glycerol <=> ADP + sn-Glycerol 3-phosphate (R00847, EC 2.7.1.30). Catalysed by glycerol kinase: glpK (JGUZn3_23960).
- sn-Glycerol 3-phosphate <=> 1-Acyl-sn-glycerol 3-phosphate. Acyl phosphate + sn-Glycerol 3-phosphate <=> 1-Acyl-sn-glycerol 3-phosphate + Orthophosphate (R12241, EC 2.3.1.275). Catalysed by acyl phosphate:glycerol-3-phosphate acyltransferase: plsY (JGUZn3_22990).
- CDP-diacylglycerol <=> Phosphatidylglycerophosphate. CDP-diacylglycerol + sn-Glycerol 3-phosphate <=> CMP + Phosphatidylglycerophosphate (R01801, EC 2.7.8.5). Catalysed by CDP-diacylglycerol---glycerol-3-phosphate 3-phosphatidyltransferase: pgsA (JGUZn3_14730).
- Cardiolipin <=> Phosphatidylglycerol. 2 Phosphatidylglycerol <=> Cardiolipin + Glycerol (R07390, EC 2.7.8.-). Catalysed by cardiolipin synthase A/B: clsA (JGUZn3_15170).
- D-Glucose 6-phosphate <=> D-Glucose. ATP + D-Glucose <=> ADP + D-Glucose 6-phosphate (R00299, EC 2.7.1.2). Catalysed by glucokinase: glk.
- D-Glucose 6-phosphate <=> D-Fructose 6-phosphate (R00771, EC 5.3.1.9). Catalysed by transaldolase / glucose-6-phosphate isomerase: tal.
- Glutathione <=> Cys-Gly. Glutathione + H2O <=> Cys-Gly + L-Glutamate (R00494, EC 3.4.19.13). Catalysed by gamma-glutamyltranspeptidase / glutathione hydrolase: JGUZn3_06780, ggt (JGUZn3_18890).
- Cys-Gly <=> Glycine + L-Cysteine. Cys-Gly + H2O <=> L-Cysteine + Glycine (R00899, EC 3.4.11.1). Catalysed by leucyl aminopeptidase: pepA_1 (JGUZn3_13200), pepA_2 (JGUZn3_24150).
- Glutathione <=> (5-L-Glutamyl)-L-amino acid. Glutathione + L-Amino acid <=> Cys-Gly + (5-L-Glutamyl)-L-amino acid (R01262, EC 2.3.2.2). Catalysed by gamma-glutamyltranspeptidase / glutathione hydrolase: JGUZn3_06780, ggt.
- Glutathione <=> R-S-Glutathione. RX + Glutathione <=> Halide + R-S-Glutathione (R03522, EC 2.5.1.18). Catalysed by glutathione S-transferase: gst_1 (JGUZn3_07800), gst_2 (JGUZn3_13580), dcmA (JGUZn3_23790).
- R-S-Glutathione <=> R-S-Cysteinylglycine. R-S-Glutathione + H2O <=> R-S-Cysteinylglycine + L-Glutamate (R03916, EC 2.3.2.2). Catalysed by gamma-glutamyltranspeptidase / glutathione hydrolase: JGUZn3_06780, ggt.
- R-S-Cysteinylglycine <=> S-Substituted L-cysteine. R-S-Cysteinylglycine + H2O <=> S-Substituted L-cysteine + Glycine (R04951, EC 3.4.11.1). Catalysed by leucyl aminopeptidase: pepA_1, pepA_2.
- Glutathione disulfide <=> Glutathione. 2 Glutathione + NADP+ <=> Glutathione disulfide + NADPH + H+ (R00115, EC 1.8.1.7). Catalysed by glutathione reductase (NADPH): garB (JGUZn3_22780).
- Glutathione disulfide <=> Glutathione. Hydrogen peroxide + 2 Glutathione <=> Glutathione disulfide + 2 H2O (R00274, EC 1.11.1.9). Catalysed by glutathione peroxidase: bsaA (JGUZn3_12800).
- Peptide <=> L-Proline. Peptide + H2O <=> L-Proline + Peptide (R00135, EC 3.4.11.5). Catalysed by proline iminopeptidase: pip (JGUZn3_09240).
- L-Asparagine <=> L-Aspartate. ATP + L-Aspartate + L-Glutamine + H2O <=> AMP + Diphosphate + L-Asparagine + L-Glutamate (R00578, EC 6.3.5.4). Catalysed by asparagine synthase (glutamine-hydrolysing): asnB (JGUZn3_16050).
- ITP <=> IMP. ITP + H2O <=> IMP + Diphosphate (R00720, EC 3.6.1.66). Catalysed by XTP/dITP diphosphohydrolase: JGUZn3_02850.
- ITP <=> IDP. ATP + IDP <=> ADP + ITP (R00722, EC 2.7.4.6). Catalysed by nucleoside-diphosphate kinase: ndk.
- Ethanol <=> Acetaldehyde. Ethanol + NADP+ <=> Acetaldehyde + NADPH + H+ (R00746, EC 1.1.1.2). Catalysed by alcohol dehydrogenase (NADP+): adhc1 (JGUZn3_24000).
- Ethanol <=> Acetaldehyde. Ethanol + NAD+ <=> Acetaldehyde + NADH + H+ (R00754, EC 1.1.1.1). Catalysed by S-(hydroxymethyl)glutathione dehydrogenase / alcohol dehydrogenase: flhA; alcohol dehydrogenase: adhB.
- 2-(alpha-Hydroxyethyl)thiamine diphosphate <=> Acetaldehyde. Acetaldehyde + Thiamin diphosphate <=> 2-(alpha-Hydroxyethyl)thiamine diphosphate (R00755, EC 4.1.1.1). Catalysed by pyruvate decarboxylase: pdc (JGUZn3_03450).
- Mannitol <=> D-Fructose. Mannitol + NAD+ <=> D-Fructose + NADH + H+ (R00868, EC 1.1.1.11). Catalysed by D-arabinitol 4-dehydrogenase: mtlK (JGUZn3_01190).
- Dolichyl phosphate D-mannose <=> GDP-mannose + Dolichyl phosphate. GDP-mannose + Dolichyl phosphate <=> GDP + Dolichyl phosphate D-mannose (R01009, EC 2.4.1.83). Catalysed by dolichol-phosphate mannosyltransferase: arnC_1 (JGUZn3_01090).
- D-Ribose <=> D-Ribose 5-phosphate. ATP + D-Ribose <=> ADP + D-Ribose 5-phosphate (R01051, EC 2.7.1.15). Catalysed by ribokinase: rbsK (JGUZn3_21580).
- ADP-ribose <=> D-Ribose 5-phosphate. ADP-ribose + H2O <=> AMP + D-Ribose 5-phosphate (R01054, EC 3.6.1.13, 3.6.1.-). Catalysed by ADP-ribose diphosphatase: JGUZn3_03920.
- Butanal <=> Butanoyl-CoA. Butanal + CoA + NAD+ <=> Butanoyl-CoA + NADH + H+ (R01172, EC 1.2.1.10). Catalysed by acetaldehyde dehydrogenase (acetylating): adhE.
- Acyl-[acyl-carrier protein] <=> trans-2,3-Dehydroacyl-[acyl-carrier protein]. Acyl-[acyl-carrier protein] + NADP+ <=> trans-2,3-Dehydroacyl-[acyl-carrier protein] + NADPH + H+ (R01404, EC 1.3.1.10). Catalysed by enoyl-[acyl-carrier protein] reductase I: fabI.
- Cob(I)alamin <=> Cobamide coenzyme. ATP + Cob(I)alamin <=> Triphosphate + Cobamide coenzyme (R01492, EC 2.5.1.17). Catalysed by cob(I)alamin adenosyltransferase: JGUZn3_11250; cob(I)alamin adenosyltransferase: cobO.
- Pyridoxal <=> Pyridoxine. Pyridoxine + NADP+ <=> Pyridoxal + NADPH + H+ (R01708, EC 1.1.1.65). Catalysed by pyridoxine 4-dehydrogenase: pdxI_1 (JGUZn3_02820), pdxI_2 (JGUZn3_11020).
- Pyridoxal <=> Pyridoxamine. Pyridoxamine + H2O + Oxygen <=> Pyridoxal + Ammonia + Hydrogen peroxide (R01710, EC 1.4.3.5). Catalysed by pyridoxamine 5'-phosphate oxidase: pdxH.
- Pyridoxal <=> Pyridoxine. Pyridoxine + Oxygen <=> Pyridoxal + Hydrogen peroxide (R01711, EC 1.4.3.5). Catalysed by pyridoxamine 5'-phosphate oxidase: pdxH.
- (R)-S-Lactoylglutathione <=> (R)-Lactate. (R)-S-Lactoylglutathione + H2O <=> Glutathione + (R)-Lactate (R01736, EC 3.1.2.6). Catalysed by hydroxyacylglutathione hydrolase: gloC (JGUZn3_07220), gloB (JGUZn3_24020).
- O-Acetyl-L-homoserine <=> L-Homoserine. Acetyl-CoA + L-Homoserine <=> CoA + O-Acetyl-L-homoserine (R01776, EC 2.3.1.31). Catalysed by homoserine O-acetyltransferase/O-succinyltransferase: metXA.
- Nicotinamide D-ribonucleotide <=> NAD+. ATP + Nicotinamide D-ribonucleotide <=> Diphosphate + NAD+ (R00137, EC 2.7.7.18). Catalysed by nicotinate-nucleotide adenylyltransferase: nadD.
- Nicotinamide D-ribonucleotide <=> Nicotinate D-ribonucleotide. Nicotinamide D-ribonucleotide + H2O <=> Nicotinate D-ribonucleotide + Ammonia (R02322, EC 3.5.1.42). Catalysed by nicotinamide-nucleotide amidase: pncC (JGUZn3_15000).
- (R)-S-Lactoylglutathione <=> Methylglyoxal. (R)-S-Lactoylglutathione <=> Glutathione + Methylglyoxal (R02530, EC 4.4.1.5). Catalysed by lactoylglutathione lyase: gloA (JGUZn3_15540).
- beta-D-Fructose 6-phosphate <=> alpha-D-Glucose 6-phosphate. alpha-D-Glucose 6-phosphate <=> beta-D-Fructose 6-phosphate (R02740, EC 5.3.1.9). Catalysed by transaldolase / glucose-6-phosphate isomerase: tal.
- 2-Deoxy-D-ribose 5-phosphate <=> Deoxyribose. 2-Deoxy-D-ribose 5-phosphate + ADP <=> Deoxyribose + ATP (R02750, EC 2.7.1.15). Catalysed by ribokinase: rbsK.
- 3-Oxoacyl-[acyl-carrier protein] <=> (3R)-3-Hydroxyacyl-[acyl-carrier protein]. (3R)-3-Hydroxyacyl-[acyl-carrier protein] + NADP+ <=> 3-Oxoacyl-[acyl-carrier protein] + NADPH + H+ (R02767, EC 1.1.1.100). Catalysed by 3-oxoacyl-[acyl-carrier protein] reductase: fabG_1.
- (3R)-3-Hydroxyacyl-[acyl-carrier protein] <=> trans-2,3-Dehydroacyl-[acyl-carrier protein]. (3R)-3-Hydroxyacyl-[acyl-carrier protein] <=> trans-2,3-Dehydroacyl-[acyl-carrier protein] + H2O (R10208, EC 4.2.1.59). Catalysed by 3-hydroxyacyl-[acyl-carrier-protein] dehydratase: fabZ.
- UDP-N-acetylmuramoyl-L-alanine <=> UDP-N-acetylmuramoyl-L-alanyl-D-glutamate. ATP + UDP-N-acetylmuramoyl-L-alanine + D-Glutamate <=> ADP + Orthophosphate + UDP-N-acetylmuramoyl-L-alanyl-D-glutamate (R02783, EC 6.3.2.9). Catalysed by UDP-N-acetylmuramoylalanine--D-glutamate ligase: murD (JGUZn3_01630).
- UDP-N-acetylmuramoyl-L-alanyl-gamma-D-glutamyl-L-lysine <=> UDPMurNAc(oyl-L-Ala-D-gamma-Glu-L-Lys-D-Ala-D-Ala). ATP + UDP-N-acetylmuramoyl-L-alanyl-gamma-D-glutamyl-L-lysine + D-Alanyl-D-alanine <=> ADP + Orthophosphate + UDPMurNAc(oyl-L-Ala-D-gamma-Glu-L-Lys-D-Ala-D-Ala) (R04573, EC 6.3.2.10). Catalysed by UDP-N-acetylmuramoyl-tripeptide--D-alanyl-D-alanine ligase: murF.
- UDPMurNAc(oyl-L-Ala-D-gamma-Glu-L-Lys-D-Ala-D-Ala) <=> MurAc(oyl-L-Ala-D-gamma-Glu-L-Lys-D-Ala-D-Ala)-diphospho-undecaprenol. UDPMurNAc(oyl-L-Ala-D-gamma-Glu-L-Lys-D-Ala-D-Ala) + di-trans,poly-cis-Undecaprenyl phosphate <=> UMP + MurAc(oyl-L-Ala-D-gamma-Glu-L-Lys-D-Ala-D-Ala)-diphospho-undecaprenol (R05629, EC 2.7.8.13). Catalysed by phospho-N-acetylmuramoyl-pentapeptide-transferase: mraY.
- MurAc(oyl-L-Ala-D-gamma-Glu-L-Lys-D-Ala-D-Ala)-diphospho-undecaprenol <=> Undecaprenyl-diphospho-N-acetylmuramoyl-(N-acetylglucosamine)-L-alanyl-gamma-D-glutamyl-L-lysyl-D-alanyl-D-alanine. MurAc(oyl-L-Ala-D-gamma-Glu-L-Lys-D-Ala-D-Ala)-diphospho-undecaprenol + UDP-N-acetyl-alpha-D-glucosamine <=> Undecaprenyl-diphospho-N-acetylmuramoyl-(N-acetylglucosamine)-L-alanyl-gamma-D-glutamyl-L-lysyl-D-alanyl-D-alanine + UDP (R05662, EC 2.4.1.227). Catalysed by UDP-N-acetylglucosamine--N-acetylmuramyl-(pentapeptide) pyrophosphoryl-undecaprenol N-acetylglucosamine transferase: murG.
- XTP <=> Xanthosine 5'-phosphate. XTP + H2O <=> Xanthosine 5'-phosphate + Diphosphate (R02720, EC 3.6.1.66). Catalysed by XTP/dITP diphosphohydrolase: JGUZn3_02850.
- Pantetheine <=> Pantetheine 4'-phosphate. ATP + Pantetheine <=> ADP + Pantetheine 4'-phosphate (R02971, EC 2.7.1.33). Catalysed by type III pantothenate kinase: coaX.
- UDP-N-acetylmuramoyl-L-alanine <=> UDP-N-acetylmuramate. ATP + UDP-N-acetylmuramate + L-Alanine <=> ADP + Orthophosphate + UDP-N-acetylmuramoyl-L-alanine (R03193, EC 6.3.2.8). Catalysed by UDP-N-acetylmuramate--alanine ligase: murC (JGUZn3_01660).
- 2',3'-Cyclic AMP <=> 3'-AMP. 2',3'-Cyclic AMP + H2O <=> 3'-AMP (R03537, EC 3.1.4.16). Catalysed by 2',3'-cyclic-nucleotide 2'-phosphodiesterase: ymdB (JGUZn3_18040).
- 2',3'-Cyclic UMP <=> 3'-UMP. 2',3'-Cyclic UMP + H2O <=> 3'-UMP (R03538, EC 3.1.4.16). Catalysed by 2',3'-cyclic-nucleotide 2'-phosphodiesterase: ymdB.
- Cyanate <=> Carbamate. Cyanate + H+ + HCO3- <=> CO2 + Carbamate (R03546, EC 4.2.1.104). Catalysed by cyanate lyase: cynS (JGUZn3_02720).
- Carbamate <=> Carbamoyl phosphate. ATP + Carbamate <=> ADP + Carbamoyl phosphate (R01395, EC 6.3.5.5). Catalysed by carbamoyl-phosphate synthase large subunit: carB; carbamoyl-phosphate synthase small subunit: carA.
- D-Allose 6-phosphate <=> D-Allulose 6-phosphate (R09030, EC 5.3.1.6). Catalysed by ribose 5-phosphate isomerase B: rpiB.
- L-Selenocysteine <=> L-Alanine + Hydrogen selenide. L-Selenocysteine + Reduced acceptor <=> Hydrogen selenide + L-Alanine + Acceptor (R03599, EC 4.4.1.16). Catalysed by cysteine desulfurase / selenocysteine lyase: sufS (JGUZn3_16440).
- Phylloquinone <=> Phylloquinol. Phylloquinone + NADH + H+ <=> Phylloquinol + NAD+ (R03816, EC 1.6.5.2). Catalysed by NAD(P)H dehydrogenase (quinone): JGUZn3_00960.
- Glutaminyl-tRNA <=> L-Glutamyl-tRNA(Gln). Glutaminyl-tRNA + L-Glutamate + Orthophosphate + ADP <=> L-Glutamyl-tRNA(Gln) + L-Glutamine + ATP + H2O (R03905, EC 6.3.5.7). Catalysed by aspartyl-tRNA(Asn)/glutamyl-tRNA(Gln) amidotransferase subunit A: gatA (JGUZn3_13800), atzE (JGUZn3_21330); aspartyl-tRNA(Asn)/glutamyl-tRNA(Gln) amidotransferase subunit B: gatB_2 (JGUZn3_13810); aspartyl-tRNA(Asn)/glutamyl-tRNA(Gln) amidotransferase subunit C: gatC (JGUZn3_13790).
- 2',3'-Cyclic CMP <=> 3'-CMP. 2',3'-Cyclic CMP + H2O <=> 3'-CMP (R03929, EC 3.1.4.16). Catalysed by 2',3'-cyclic-nucleotide 2'-phosphodiesterase: ymdB.
- L-Selenocystathionine <=> Selenohomocysteine. L-Selenocystathionine + H2O <=> Selenohomocysteine + Ammonia + Pyruvate (R04941, EC 4.4.1.13). Catalysed by cysteine-S-conjugate beta-lyase: metC.
- Selenohomocysteine <=> L-Selenomethionine. Selenohomocysteine + 5-Methyltetrahydropteroyltri-L-glutamate <=> L-Selenomethionine + Tetrahydropteroyltri-L-glutamate (R09365, EC 2.1.1.13, 2.1.1.14). Catalysed by 5-methyltetrahydrofolate--homocysteine methyltransferase: metH; 5-methyltetrahydropteroyltriglutamate--homocysteine methyltransferase: metE.
- L-Selenomethionine <=> Selenomethionyl-tRNA(Met). ATP + L-Selenomethionine + tRNA(Met) <=> AMP + Diphosphate + Selenomethionyl-tRNA(Met) (R04773, EC 6.1.1.10). Catalysed by methionyl-tRNA synthetase: metG (JGUZn3_17060).
- 2',3'-Cyclic GMP <=> Guanosine 3'-phosphate. 2',3'-Cyclic GMP + H2O <=> Guanosine 3'-phosphate (R05135, EC 3.1.4.16). Catalysed by 2',3'-cyclic-nucleotide 2'-phosphodiesterase: ymdB.
- trans-3-Chloroallyl aldehyde <=> trans-3-Chloro-2-propene-1-ol. trans-3-Chloro-2-propene-1-ol + NAD+ <=> trans-3-Chloroallyl aldehyde + NADH + H+ (R05233, EC 1.1.1.1). Catalysed by S-(hydroxymethyl)glutathione dehydrogenase / alcohol dehydrogenase: flhA; alcohol dehydrogenase: adhB.
- cis-3-Chloroallyl aldehyde <=> cis-3-Chloro-2-propene-1-ol. cis-3-Chloro-2-propene-1-ol + NAD+ <=> cis-3-Chloroallyl aldehyde + NADH + H+ (R05234, EC 1.1.1.1). Catalysed by S-(hydroxymethyl)glutathione dehydrogenase / alcohol dehydrogenase: flhA; alcohol dehydrogenase: adhB.
- cis-2-Chloro-4-carboxymethylenebut-2-en-1,4-olide <=> 2-Chloromaleylacetate. cis-2-Chloro-4-carboxymethylenebut-2-en-1,4-olide + H2O <=> 2-Chloromaleylacetate (R05511, EC 3.1.1.45). Catalysed by carboxymethylenebutenolidase: clcD_1, clcD_2.
- D-Arabitol <=> D-Xylulose. D-Arabitol + NAD+ <=> D-Xylulose + NADH + H+ (R05604, EC 1.1.1.11). Catalysed by D-arabinitol 4-dehydrogenase: mtlK.
- Cobalt-precorrin 3 <=> Cobalt-precorrin 4. Cobalt-precorrin 3 + S-Adenosyl-L-methionine <=> Cobalt-precorrin 4 + S-Adenosyl-L-homocysteine (R05809, EC 2.1.1.131). Catalysed by precorrin-3B C17-methyltransferase / cobalt-factor III methyltransferase: cobJ.
- D-Sorbitol <=> L-Sorbose. D-Sorbitol + NADP+ <=> L-Sorbose + NADPH + H+ (R07346, EC 1.1.1.289). Catalysed by sorbose reductase: por (JGUZn3_11270).
- 4-Fluoromuconolactone <=> 2-Maleylacetate. 4-Fluoromuconolactone + H2O <=> 2-Maleylacetate + Hydrofluoric acid (R08121, EC 3.1.1.45). Catalysed by carboxymethylenebutenolidase: clcD_1, clcD_2.
- Linamarin <=> Acetone cyanohydrin. Linamarin + H2O <=> Acetone cyanohydrin + beta-D-Glucose (R10040, EC 3.2.1.21). Catalysed by beta-glucosidase: JGUZn3_21440.
- (S)-2-Aminobutanoate <=> 2-Oxobutanoate. (S)-2-Aminobutanoate + 2-Oxoglutarate <=> 2-Oxobutanoate + L-Glutamate (R10991, EC 2.6.1.42). Catalysed by branched-chain amino acid aminotransferase: ilvE.
- (S)-2-Aminobutanoate <=> gamma-L-Glutamyl-L-2-aminobutyrate. ATP + L-Glutamate + (S)-2-Aminobutanoate <=> ADP + Orthophosphate + gamma-L-Glutamyl-L-2-aminobutyrate (R10993, EC 6.3.2.2). Catalysed by glutamate---cysteine ligase: egtA.
- gamma-L-Glutamyl-L-2-aminobutyrate <=> Ophthalmate. ATP + gamma-L-Glutamyl-L-2-aminobutyrate + Glycine <=> ADP + Orthophosphate + Ophthalmate (R10994, EC 6.3.2.3). Catalysed by glutathione synthase: gshB.
- H. pylori KDO2-lipid IVA <=> Stearoyl-KDO2-lipid IVA. Octadecanoyl-[acyl-carrier protein] + H. pylori KDO2-lipid IVA <=> Stearoyl-KDO2-lipid IVA + Acyl-carrier protein (R12193, EC 2.3.1.-). Catalysed by Kdo2-lipid IVA lauroyltransferase/acyltransferase: lpxL.
- Acyl-[acyl-carrier protein] <=> Acyl phosphate. Acyl-[acyl-carrier protein] + Orthophosphate <=> Acyl phosphate + Acyl-carrier protein (R12240, EC 2.3.1.274). Catalysed by phosphate acyltransferase: plsX_1 (JGUZn3_07930), plsX_2 (JGUZn3_16250).
- Daidzin <=> Daidzein. Daidzin + H2O <=> Daidzein + beta-D-Glucose (R13051, EC 3.2.1.21). Catalysed by beta-glucosidase: JGUZn3_21440.
- Acyl-[acyl-carrier protein] + Malonyl-[acyl-carrier protein] <=> 3-Oxoacyl-[acyl-carrier protein] + CO2 + Acyl-carrier protein (R02768, EC 2.3.1.179). Catalysed by 3-oxoacyl-[acyl-carrier-protein] synthase II: fabF.

## Other genes on the map
- petC (JGUZn3_01540): Cytochrome b6-f complex iron-sulfur subunit [K00411; EC 7.1.1.8]
- fbcH_1 (JGUZn3_13000): Cytochrome b/c1 [K00412]
- fbcH_2 (JGUZn3_13010): Cytochrome b/c1 [K00413]
- atpB (JGUZn3_05210): ATP synthase subunit a [K02108]
- atpF_1 (JGUZn3_05230): ATP synthase subunit b [K02109]
- atpF_2 (JGUZn3_05240): ATP synthase subunit b [K02109]
- atpA (JGUZn3_05890): ATP synthase subunit alpha [K02111; EC 7.1.2.2, 7.2.2.1]
- atpD (JGUZn3_05910): ATP synthase subunit beta [K02112; EC 7.1.2.2, 7.2.2.1]
- atpH (JGUZn3_05880): ATP synthase subunit delta [K02113]
- atpC (JGUZn3_05920): ATP synthase epsilon chain, sodium ion specific [K02114]
- atpG (JGUZn3_05900): ATP synthase gamma chain [K02115]
- atpE (JGUZn3_05220): ATP synthase subunit c [K02128]
- ctaDII (JGUZn3_12680): Cytochrome c oxidase subunit 1-beta [K02274; EC 7.1.1.9]
- cyoC (JGUZn3_13150): Cytochrome bo(3) ubiquinol oxidase subunit 3 [K02299]
- cyoD (JGUZn3_13160): Cytochrome bo(3) ubiquinol oxidase subunit 4 [K02300]
- JGUZn3_01590: Penicillin binding protein transpeptidase domain protein [K03587; EC 3.4.16.4]
- mrcA (JGUZn3_02810): Penicillin-binding protein 1A [K05366; EC 2.4.99.28, 3.4.16.4]
- mrdA (JGUZn3_23390): Peptidoglycan D,D-transpeptidase MrdA [K05515; EC 3.4.16.4]
- dacC (JGUZn3_17090): D-alanyl-D-alanine carboxypeptidase DacC [K07258; EC 3.4.16.4]
- JGUZn3_18910: D-alanyl-D-alanine carboxypeptidase [K07258; EC 3.4.16.4]
- JGUZn3_15240: hypothetical protein [K08738]
- JGUZn3_20330: IucA / IucC family protein [K28704; EC 6.3.2.-]

## Modules complete in this genome
- Valine/isoleucine biosynthesis, pyruvate => valine / 2-oxobutanoate => isoleucine (M00019)
- Serine biosynthesis, glycerate-3P => serine (M00020)
- Cysteine biosynthesis, serine => cysteine (M00021)
- Tryptophan biosynthesis, chorismate => tryptophan (M00023)
- Histidine biosynthesis, PRPP => histidine (M00026)
- Ornithine biosynthesis, glutamate => ornithine (M00028)
- De novo purine biosynthesis, PRPP + glutamine => IMP (M00048)
- Adenine ribonucleotide biosynthesis, IMP => ADP,ATP (M00049)
- Guanine ribonucleotide biosynthesis, IMP => GDP,GTP (M00050)
- Pyrimidine ribonucleotide biosynthesis, UMP => UDP/UTP,CDP/CTP (M00052)
- Deoxyribonucleotide biosynthesis, ADP/GDP/CDP/UDP => dATP/dGTP/dCTP/dUTP (M00053)
- Citrate cycle, first carbon oxidation, oxaloacetate => 2-oxoglutarate (M00010)
- Glycolysis, core module involving three-carbon compounds (M00002)
- Pentose phosphate pathway (Pentose phosphate cycle) (M00004)
- PRPP biosynthesis, ribose-5P => PRPP (M00005)
- Pentose phosphate pathway, oxidative phase, glucose-6P => ribulose-5P (M00006)
- NAD biosynthesis, aspartate => quinolinate => NAD (M00115)
- Glutathione biosynthesis, glutamate => glutathione (M00118)
- Pentose phosphate pathway, non-oxidative phase, fructose-6P => ribose-5P (M00007)
- Proline biosynthesis, glutamate => proline (M00015)
- Lysine biosynthesis, succinyl-DAP pathway, aspartate => lysine (M00016)
- Threonine biosynthesis, aspartate => homoserine => threonine (M00018)
- Coenzyme A biosynthesis, pantothenate => CoA (M00120)
- Cobalamin biosynthesis, cobyrinate a,c-diamide => cobalamin (M00122)
- Biotin biosynthesis, pimeloyl-ACP/CoA => biotin (M00123)
- Assimilatory sulfate reduction, sulfate => H2S (M00176)
- Cytochrome bc1 complex respiratory unit (M00151)
- Galactonate degradation, De Ley-Doudoroff pathway, galactonate => glycerate-3P (M00552)
- Glycine cleavage system (M00621)
- Cytochrome o ubiquinol oxidase (M00417)
- Dissimilatory nitrate reduction, nitrate => ammonia (M00530)
- Isoleucine biosynthesis, threonine => 2-oxobutanoate => isoleucine (M00570)
- Pimeloyl-ACP biosynthesis, BioC-BioH pathway, malonyl-ACP => pimeloyl-ACP (M00572)
- Phosphate acetyltransferase-acetate kinase pathway, acetyl-CoA => acetate (M00579)
- Leucine biosynthesis, 2-oxoisovalerate => 2-oxoisocaproate (M00432)
- Fatty acid biosynthesis, initiation (M00082)
- Fatty acid biosynthesis, elongation (M00083)
- Phosphatidylcholine (PC) biosynthesis, PE => PC (M00091)
- Phosphatidylethanolamine (PE) biosynthesis, PA => PS => PE (M00093)
- Arginine biosynthesis, ornithine => arginine (M00844)
- dTDP-L-Rha biosynthesis, Glc-1P => dTDP-L-Rha (M00793)
- Lipoic acid biosynthesis, plants and bacteria, octanoyl-ACP => dihydrolipoyl-E2/H (M00881)
- Molybdenum cofactor biosynthesis, GTP => molybdenum cofactor (M00880)
- Pyrimidine deoxyribonucleotide biosynthesis, UDP => dTTP (M00938)
- UDP-GlcNAc biosynthesis, prokaryotes, Fru-6P => UDP-GlcNAc (M00909)
- UDP-MurNAc biosynthesis, Fru-6P => UDP-MurNAc (M00995)
- PreQ1 biosynthesis, GTP => 7-Aminomethyl-7-deazaguanine (M00988)
- UDP-GlcA/GalA biosynthesis, UDP-Glc => UDP-GlcA => UDP-GalA (M00999)
- GDP-Man biosynthesis, Fru-6P => GDP-Man (M01000)

## Related pathways
- Glycolysis / Gluconeogenesis; Citrate cycle (TCA cycle); Pentose phosphate pathway; Pentose and glucuronate interconversions; Fructose and mannose metabolism; Galactose metabolism; Ascorbate and aldarate metabolism; Fatty acid biosynthesis; Ubiquinone and other terpenoid-quinone biosynthesis; Oxidative phosphorylation; Arginine biosynthesis; Purine metabolism; Pyrimidine metabolism; Alanine, aspartate and glutamate metabolism; Glycine, serine and threonine metabolism; Monobactam biosynthesis; Cysteine and methionine metabolism; Valine, leucine and isoleucine degradation; Valine, leucine and isoleucine biosynthesis; Lysine biosynthesis; Lysine degradation; Arginine and proline metabolism; Carbapenem biosynthesis; Histidine metabolism; Tyrosine metabolism; Phenylalanine metabolism; Chlorocyclohexane and chlorobenzene degradation; Benzoate degradation; Fluorobenzoate degradation; Tryptophan metabolism; Phenylalanine, tyrosine and tryptophan biosynthesis; Novobiocin biosynthesis; Taurine and hypotaurine metabolism; Selenocompound metabolism; Cyanoamino acid metabolism; D-Amino acid metabolism; Glutathione metabolism; Starch and sucrose metabolism; Amino sugar and nucleotide sugar metabolism; Streptomycin biosynthesis; Polyketide sugar unit biosynthesis; Acarbose and validamycin biosynthesis; Lipopolysaccharide biosynthesis; O-Antigen nucleotide sugar biosynthesis; Exopolysaccharide biosynthesis; Peptidoglycan biosynthesis; Teichoic acid biosynthesis; Glycerolipid metabolism; Inositol phosphate metabolism; Glycerophospholipid metabolism; Pyruvate metabolism; Toluene degradation; Chloroalkane and chloroalkene degradation; Naphthalene degradation; Glyoxylate and dicarboxylate metabolism; Nitrotoluene degradation; Propanoate metabolism; Styrene degradation; Butanoate metabolism; C5-Branched dibasic acid metabolism; One carbon pool by folate; Methane metabolism; Carbon fixation by Calvin cycle; Other carbon fixation pathways; Thiamine metabolism; Riboflavin metabolism; Vitamin B6 metabolism; Nicotinate and nicotinamide metabolism; Pantothenate and CoA biosynthesis; Biotin metabolism; Lipoic acid metabolism; Folate biosynthesis; Porphyrin metabolism; Terpenoid backbone biosynthesis; Carotenoid biosynthesis; Sesquiterpenoid and triterpenoid biosynthesis; Nitrogen metabolism; Sulfur metabolism; Degradation of flavonoids; Biosynthesis of various plant secondary metabolites
